One subsystem of Path2Models BMID000000140426, a genome-scale metabolic model of Bartonella quintana (strain Toulouse): 8 reactions and 4 genes.
The model assigns no subsystems; reactions are grouped by the KEGG pathway of their KEGG reaction, so a group may be only a fragment of its pathway. Arrows are two-way because the pipeline did not curate directions.

1. Pyridoxamine:oxygen oxidoreductase (deaminating), EC 1.4.3.5
   H2O + dioxygen + pyridoxaminium(1+) ⇌ NH4(+) + hydrogen peroxide + pyridoxal  (intracellular)
   Genes: BQ03480

2. Pyridoxamine-5'-phosphate:oxygen oxidoreductase (deaminating), EC 1.4.3.5
   H2O + pyridoxamine 5'-phosphate(1-) + dioxygen ⇌ NH4(+) + pyridoxal 5'-phosphate + hydrogen peroxide  (intracellular)
   Genes: BQ03480

3. Pyridoxine 5-phosphate:oxygen oxidoreductase, EC 1.4.3.5
   dioxygen + pyridoxine 5'-phosphate(2-) ⇌ pyridoxal 5'-phosphate + hydrogen peroxide  (intracellular)
   Genes: BQ03480

4. Pyridoxine:oxygen oxidoreductase (deaminating), EC 1.1.3.12, 1.4.3.5
   dioxygen + pyridoxine ⇌ hydrogen peroxide + pyridoxal  (intracellular)
   Genes: BQ03480

5. Pyridoxine:NADP+ 4-oxidoreductase, EC 1.1.1.65
   H(+) + pyridoxal + NADPH ⇌ pyridoxine + NADP(+)  (intracellular)
   Genes: BQ03480

6. NAD-dependent threonine 4-phosphate dehydrogenase, EC 1.1.1.262
   2 H(+) + NADH(2-) + (2S)-2-amino-3-oxo-4-(phosphonatooxy)butanoate ⇌ 4-(phosphonooxy)-L-threonine + NAD(+)  (intracellular)
   Genes: BQ04590

7. O-Phospho-4-hydroxy-L-threonine:2-oxoglutarate aminotransferase, EC 2.6.1.52
   2-oxoglutarate + 4-(phosphonooxy)-L-threonine ⇌ (R)-3-hydroxy-2-oxo-4-(phosphonatoooxy)butanoate + L-glutamate  (intracellular)
   Genes: BQ02790

8. pyridoxine 5'-phosphate synthase, EC 2.6.99.2
   H(+) + 2 H2O + pyridoxine 5'-phosphate(2-) + phosphate ⇌ 3-ammonio-2-oxopropyl phosphate(1-) + 1-deoxy-D-xylulose 5-phosphate(2-)  (intracellular)
   Genes: BQ08550

Subsystem: Vitamin B6 metabolism